Reactions with no subsystem in an organism or community that the file does not name
Subsystem of SRR9274592.asm1 (Gibbons-Lab/2021_microbiome_course_data), a genome-scale metabolic model of an organism or community that the file does not name. It holds 45 reactions and 34 genes.

- NADH + Phenylacetaldehyde <-> NAD+ + Phenylethyl alcohol in the cytosol. Aryl alcohol dehydrogenase, encoded by k141_88_245.
- 3'-Phosphoadenylylselenate + Reduced thioredoxin -> 2 H+ + Adenosine 3',5'-bisphosphate + Selenite + Oxidized thioredoxin in the cytosol. Phosphoadenylyl selenate reductase  thioredoxin, encoded by k141_39_197 or k141_63_72.
- 5-amino-1-(5-phospho-D-ribosyl)imidazole + S-Adenosyl-L-methionine -> 4-Amino-2-methyl-5-phosphomethylpyrimidine + Carbon monoxide + 5'-Deoxyadenosine + Formate + H+ + L-Methionine in the cytosol. Phosphomethylpyrimidine synthase, encoded by k141_148_241.
- 4-Amino-2-methyl-5-phosphomethylpyrimidine + ATP -> 2-Methyl-4-amino-5-hydroxymethylpyrimidine diphosphate + ADP + H+ in the cytosol. 4-amino-5-hydroxymethyl-2-methylpyrimidine 5-phosphotransferase (ATP), no gene assigned.
- 0.000223 10-Formyltetrahydrofolate + 0.513689 L-Alanine + 0.000223 S-Adenosyl-L-methionine + 0.295792 L-Arginine + 0.241055 L-Asparagine + 0.241055 L-Aspartate + 54.1248 ATP + 0.005205 Calcium + 0.005205 Chloride + 0.000576 CoA + 0.0001 Co2+ + 0.133508 CTP + 0.000709 Copper + 0.09158 L-Cysteine + 0.026166 DATP + 0.027017 DCTP + 0.027017 DGTP + 0.026166 DTTP + 0.000223 FAD + 0.006715 Fe2+ + 0.007808 Iron (Fe3+) + 0.26316 L-Glutamine + 0.26316 L-Glutamate + 0.612638 Glycine + 0.215096 GTP + 48.6015 H2O + 0.094738 L-Histidine + 0.290529 L-Isoleucine + 0.195193 Potassium + 0.450531 L-Leucine + 0.343161 L-Lysine + 0.153686 L-Methionine + 0.008675 Magnesium + 0.000223 5,10-Methylenetetrahydrofolate + 0.000691 Manganese + 0.0001 Menaquinol 8 + 0.001831 NAD+ + 0.000447 NADP+ + 0.185265 L-Phenylalanine + 0.221055 L-Proline + 0.000223 Pyridoxal 5'-phosphate + 0.000223 Riboflavin C17H20N4O6 + 0.215792 L-Serine + 0.004338 Sulfate + 0.000223 5,6,7,8-Tetrahydrofolate + 0.000223 Thiamine diphosphate + 0.253687 L-Threonine + 0.056843 L-Tryptophan + 0.137896 L-Tyrosine + 0.1 Undecaprenyl-diphospho-N-acetylmuramoyl-(N-acetylglucosamine)-L-ala-D-glu-meso-2,6-diaminopimeloyl-D-ala-D-ala + 0.144104 UTP + 0.423162 L-Valine + 0.000341 Zinc -> 53.95 ADP + 53.95 H+ + 53.9457 Phosphate + 0.773903 Diphosphate in the cytosol. Biomass reaction, no gene assigned.
- Chorismate + Ammonia -> Anthranilate + H2O + Pyruvate in the cytosol. Anthranilate synthase (NH3), encoded by k141_95_74 and k141_95_75.
- 2 H+ + Pyruvate + Thiamine diphosphate -> 2-(alpha-Hydroxyethyl)thiamine diphosphate + CO2 in the cytosol. Pyruvate acetaldehydetransferase (decarboxylating), encoded by k141_101_60 and k141_128_43.
- 2-(alpha-Hydroxyethyl)thiamine diphosphate + 2-Oxobutanoate -> (S)-2-Aceto-2-hydroxybutanoate + H+ + Thiamine diphosphate in the cytosol. 2-aceto-2-hydroxybutanoate synthase, encoded by k141_101_60 and k141_128_43.
- 2-(alpha-Hydroxyethyl)thiamine diphosphate <-> Acetaldehyde + Thiamine diphosphate in the cytosol. PDC, no gene assigned.
- 2-(alpha-Hydroxyethyl)thiamine diphosphate + Pyruvate -> (S)-2-Acetolactate + H+ + Thiamine diphosphate in the cytosol. Acetolactate synthase, encoded by k141_101_60 and k141_128_43.
- 2 H+ + NADH + Ammonia + Pyruvate -> L-Alanine + H2O + NAD+ in the cytosol. L-alanine dehydrogenase, encoded by k141_43_34.
- L-Aspartate + H2O + O2 -> Hydrogen peroxide + H+ + Ammonia + Oxaloacetate in the cytosol. L-aspartate oxidase (deaminating; oxaloacetate), encoded by k141_55_25.
- 2 Hydrogen peroxide -> 2 H2O + O2 in the periplasm. Catalase  periplasm, encoded by k141_75_11.
- ATP + Ammonia + UTP -> ADP + CTP + H+ + Phosphate in the cytosol. CTP synthase (NH3), encoded by k141_95_12.
- N2-Formyl-N1-(5-phospho-D-ribosyl)glycinamide + 2 H+ + 5,6,7,8-Tetrahydrofolate -> N1-(5-Phospho-D-ribosyl)glycinamide + H2O + 5,10-Methenyltetrahydrofolate in the cytosol. FGFT, encoded by k141_119_89 or k141_148_184.
- Flavodoxin (oxidized) - obsolete + H+ + NADPH -> Flavodoxin (reduced) - obsolete + NADP+ in the cytosol. Flavodoxin reductase (NADPH) (EC 1.19.1.1), encoded by k141_85_31 or k141_95_90. KEGG R11485; MetaNetX MNXR99598.
- D-Galactose <-> Alpha D galactose in the cytosol. Aldose 1 epimerase, encoded by k141_85_86.
- Alpha D galactose + ATP -> ADP + Alpha-D-Galactose 1-phosphate + H+ in the cytosol. Galactokinase, encoded by k141_85_84.
- ATP + L-Glutamate + Ammonia -> ADP + L-Glutamine + Phosphate in the cytosol. Glutamine synthetase, encoded by k141_148_56 or k141_95_60.
- ATP + L-Glutamate + TRNA (Glu) -> AMP + L-Glutamyl-tRNA(Glu) + Diphosphate in the cytosol. Glutamyl tRNA synthetase, encoded by k141_127_61.
- L-Histidinol + NAD+ -> 2 H+ + L-Histidinal + NADH in the cytosol. Histidinol dehydrogenase, encoded by k141_39_179.
- H2O + L-Histidinal + NAD+ -> H+ + L-Histidine + NADH in the cytosol. Histidinal dehydrogenase, encoded by k141_39_179.
- H2O + 4 Porphobilinogen -> 4 H+ + Hydroxymethylbilane + 4 Ammonia in the cytosol. Hydroxymethylbilane synthase, no gene assigned.
- 2-C-methyl-D-erythritol 2,4-cyclodiphosphate + 2 Reduced ferredoxin + H+ -> 2 Oxidized ferredoxin + 1-hydroxy-2-methyl-2-(E)-butenyl 4-diphosphate + H2O in the cytosol. 2C-methyl-D-erythritol 2,4 cyclodiphosphate dehydratase (FRDX), encoded by k141_61_115.
- Hydrogen peroxide + H+ + NADH -> 2 H2O + NAD+ in the cytosol. NADH peroxidase (EC 1.11.1.1), encoded by k141_61_7 or (k141_38_46 and k141_38_47). Rhea 18509, 18510; KEGG R00090; MetaNetX MNXR101879.
- H+ + NADH + O2 -> Hydrogen peroxide + NAD+ in the cytosol. NADH oxidase (EC 1.6.3.1, 1.6.3.3), encoded by k141_61_7. Rhea 11264, 11265; KEGG R07171; MetaNetX MNXR102010.
- H+ + O-Succinylbenzoyl-CoA -> 1,4-Dihydroxy-2-naphthoyl-CoA + H2O in the cytosol. Naphthoate synthase a, encoded by k141_39_59.
- 1,4-Dihydroxy-2-naphthoyl-CoA + H2O -> CoA + 1,4-Dihydroxy-2-naphthoate + H+ in the cytosol. Naphthoate synthase b, no gene assigned.
- NAD+ + O-Phospho-4-hydroxy-L-threonine -> 2-Amino-3-oxo-4-phosphonooxybutyrate + H+ + NADH in the cytosol. Pyrodoxine-5-phosphate synthase a, encoded by k141_144_31.
- 2-Amino-3-oxo-4-phosphonooxybutyrate + H+ -> 3-Amino-2-oxopropyl phosphate + CO2 in the cytosol. Pyrodoxine-5-phosphate synthase b, no gene assigned.
- 3-Amino-2-oxopropyl phosphate + 1-deoxy-D-xylulose 5-phosphate <-> 2 H2O + H+ + Pyridoxine 5'-phosphate + Phosphate in the cytosol. Pyrodoxine-5-phosphate synthase c, encoded by k141_29_2.
- Farnesyl diphosphate + 4 Isopentenyl diphosphate -> All-trans-Heptaprenyl diphosphate + 4 Diphosphate in the cytosol. Prenyl transferase, encoded by k141_106_69.
- C'-(3-Indolyl)-glycerol 3-phosphate -> Glyceraldehyde 3-phosphate + Indole in the cytosol. Tryptophan synthase, encoded by k141_95_73 and k141_95_79.
- Indole + L-Serine <-> H2O + L-Tryptophan in the cytosol. Tryptophan synthase, encoded by k141_95_73 and k141_95_79.
- Indolepyruvate + L-Phenylalanine <-> Phenylpyruvate + L-Tryptophan in the cytosol. Aromatic amino acid aminotransferase phenylalanine, encoded by k141_44_11.
- 4-Methyl-2-oxopentanoate + L-Phenylalanine <-> L-Leucine + Phenylpyruvate in the cytosol. Aromatic amino acid aminotransferase phenylalanine, encoded by k141_44_11.
- 4-Methyl-2-oxopentanoate + L-Tryptophan <-> Indolepyruvate + L-Leucine in the cytosol. Aromatic amino acid aminotransferase tryptophan, encoded by k141_44_11.
- (S)-3-Methyl-2-oxopentanoate + L-Tryptophan <-> L-Isoleucine + Indolepyruvate in the cytosol. Aromatic amino acid aminotransferase tryptophan, encoded by k141_44_11.
- (S)-3-Methyl-2-oxopentanoate + L-Phenylalanine <-> L-Isoleucine + Phenylpyruvate in the cytosol. Aromatic amino acid aminotransferase phenylalanine, encoded by k141_44_11.
- (S)-3-Methyl-2-oxopentanoate + L-Tyrosine <-> 3-(4-Hydroxyphenyl)pyruvate + L-Isoleucine in the cytosol. Aromatic amino acid aminotransferase tyrosine, encoded by k141_44_11.
- 4-Methyl-2-oxopentanoate + L-Tyrosine <-> 3-(4-Hydroxyphenyl)pyruvate + L-Leucine in the cytosol. Aromatic amino acid aminotransferase tyrosine, encoded by k141_44_11.
- Phenylpyruvate + L-Tyrosine <-> 3-(4-Hydroxyphenyl)pyruvate + L-Phenylalanine in the cytosol. Aromatic amino acid aminotransferase tyrosine, encoded by k141_44_11.
- Indolepyruvate + L-Tyrosine <-> 3-(4-Hydroxyphenyl)pyruvate + L-Tryptophan in the cytosol. Aromatic amino acid aminotransferase tyrosine, encoded by k141_44_11.
- Glyoxylate + 2 H+ + NADH + Ammonia -> Glycine + H2O + NAD+ in the cytosol. Glycine oxidoreductase (NADH), encoded by k141_43_34.
- Glycine + H2O + O2 -> Glyoxylate + Hydrogen peroxide + H+ + Ammonia in the cytosol. Glycine oxidase, encoded by k141_148_240.